One subsystem of 626940.1115 (emmamglass/ProbioticsAndWomensHealth), a genome-scale metabolic model of Phascolarctobacterium succinatutens: 9 reactions and 12 genes.
The model file names no subsystems; reactions are grouped by the subsystem or pathway that their identifiers have in BiGG, VMH, KEGG or MetaCyc, so a group may be only a fragment of its pathway.
Identifiers like pfac:PFJ30894_01476 are KEGG genes, often of other species, which seem to stand in for this genome's matching genes.

1. 1-Deoxy-D-Xylulose-5-Phosphate Synthase, EC 2.2.1.7
   Pyruvate + H+ + Glyceraldehyde3-phosphate → CO2 + 1-deoxy-D-xylulose5-phosphate  (cytosol)
   Genes: pfac:PFJ30894_01476

2. Hydroxymethylpyrimidine Kinase (Phosphorylating), EC 2.7.1.49
   Toxopyrimidine + ATP ⇌ ADP + H+ + 4-Amino-5-phosphomethyl-2-methylpyrimidine  (cytosol)
   Genes: pfac:PFJ30894_01488

3. Hydroxymethylpyrimidine Phosphokinase, EC 2.7.4.7
   4-Amino-5-phosphomethyl-2-methylpyrimidine + ATP ⇌ 4-Amino-2-methyl-5-diphosphomethylpyrimidine + ADP  (cytosol)
   Genes: pfac:PFJ30894_01488

4. Tmp-Ppase, EC 2.5.1.3
   H+ + 4-Methyl-5--2-phosphoethyl-thiazole + 4-Amino-2-methyl-5-diphosphomethylpyrimidine ⇌ PPi + Thiamine phosphate  (cytosol)
   Genes: rto:RTO_25310 or pfac:PFJ30894_01490

5. Rxnqt-4191.D, EC 3.1.3.-, 3.1.3.100, 3.1.3.2
   Thiamine phosphate + H2O → Thiamin + Phosphate + H+  (cytosol)
   Genes: llm:llmg_1854 or pfac:PFJ30894_01594 or psuu:Psuf_007680

6. Thiamine Pyrophosphokinase, EC 2.7.6.2
   ATP + Thiamin ⇌ AMP + TPP + H+  (cytosol)
   Genes: pfac:PFJ30894_00426

7. Thiamin Diphosphate Phosphohydrolase, EC 3.6.1.15
   TPP + H2O ⇌ Phosphate + H+ + Thiamine phosphate  (cytosol)
   Genes: pfac:PFJ30894_01594 or psuu:Psuf_007680

8. glycine oxidase, EC 1.4.3.19
   Glycine → Iminoglycine + 2 H+  (cytosol)
   Genes: rev:HUE57_16520 or rhi:NGR_b02920

9. Hydroxyethylthiazole Kinase, EC 2.7.1.50
   4-Methyl-5--2-hydroxyethyl-thiazole + ATP ⇌ 4-Methyl-5--2-phosphoethyl-thiazole + ADP + H+  (cytosol)
   Genes: gst:HW35_00665 or pfac:PFJ30894_01489

Subsystem: Thiamine metabolism